Cardiolipin Biosynthesis CL(8:0/16:0/i-16:0/18:0) (SMP0314255)

Organism: Mus musculus
Category: Metabolite Pathway / Metabolic

Summary
Cardiolipin (CL) is an important component of the inner mitochondrial membrane where it constitutes about 20% of the total lipid composition. It is essential for the optimal function of numerous enzymes that are involved in mitochondrial energy metabolism (Wikipedia). Cardiolipin biosynthesis occurs mainly in the mitochondria, but there also exists an alternative synthesis route for CDP-diacylglycerol that takes place in the endoplasmic reticulum. This second route may supplement this pathway. All membrane-localized enzymes are coloured dark green in the image. First, dihydroxyacetone phosphate (or glycerone phosphate) from glycolysis is used by the cytosolic enzyme glycerol-3-phosphate dehydrogenase [NAD(+)] to synthesize sn-glycerol 3-phosphate. Second, the mitochondrial outer membrane enzyme glycerol-3-phosphate acyltransferase esterifies an acyl-group to the sn-1 position of sn-glycerol 3-phosphate to form 1-acyl-sn-glycerol 3-phosphate (lysophosphatidic acid or LPA). Third, the enzyme 1-acyl-sn-glycerol-3-phosphate acyltransferase converts LPA into phosphatidic acid (PA or 1,2-diacyl-sn-glycerol 3-phosphate) by esterifying an acyl-group to the sn-2 position of the glycerol backbone. PA is then transferred to the inner mitochondrial membrane to continue cardiolipin synthesis. Fourth, magnesium-dependent phosphatidate cytidylyltransferase catalyzes the conversion of PA into CDP-diacylglycerol. Fifth, CDP-diacylglycerol--glycerol-3-phosphate 3-phosphatidyltransferase synthesizes phosphatidylglycerophosphate (PGP). Sixth, phosphatidylglycerophosphatase and protein-tyrosine phosphatase dephosphorylates PGP to form phosphatidylglycerol (PG). Last, cardiolipin synthase catalyzes the synthesis of cardiolipin by transferring a phosphatidyl group from a second CDP-diacylglycerol to PG. It requires a divalent metal cation cofactor.

References
PMID 3027100, PMID 3755721, PMID 3015943, PMID 1721057, PMID 16682971, PMID 16141072